One subsystem of AGORA2 Enterococcus faecium E1258, a genome-scale metabolic model of Enterococcus faecium E1258, version 2.01: 158 reactions and 191 genes.

reaction | equation | compartment | EC | gene rule | PMID
1,2 diacylglycerol transport (extracellular to cytoplasm, n-C18:0) | 1,2-Diacyl-sn-glycerol (dioctadecanoyl, n-C18:0) [extracellular space] -> 1,2-Diacyl-sn-glycerol (dioctadecanoyl, n-C18:0) [cytosol] | several | - | - | -
1,5-Diaminopentane (cadaverine) export | 1,5-Diaminopentane [cytosol] -> 1,5-Diaminopentane [extracellular space] | several | - | - | -
2-Oxobutanoate transport via proton symport, reversible | 2-Oxobutanoate [extracellular space] + H+ [extracellular space] <-> 2-Oxobutanoate [cytosol] + H+ [cytosol] | several | - | - | -
Acetaldehyde Reversible Transport | Acetaldehyde [extracellular space] <-> Acetaldehyde [cytosol] | several | - | - | -
N-acetylglucosamine transport via proton symport irreversible | N-acetyl-D-glucosamine [extracellular space] + H+ [extracellular space] -> N-acetyl-D-glucosamine [cytosol] + H+ [cytosol] | several | - | - | -
N-Acetyl-D-glucosamine transport via PEP:Pyr PTS | N-acetyl-D-glucosamine [extracellular space] + Phosphoenolpyruvate [cytosol] -> N-acetyl-D-glucosamine 6-phosphate(2-) [cytosol] + Pyruvate [cytosol] | several | 2.7.1.69 | OGW_RS14995 and OGW_RS17790 and OGW_RS17790 and unknown gene | -
R acetoin diffusion | (R)-Acetoin [extracellular space] <-> (R)-Acetoin [cytosol] | several | - | - | -
acetate transporter | Acetate [extracellular space] <-> Acetate [cytosol] | several | - | - | -
Adenosine Transport Cnt3 | Adenosine [extracellular space] + H+ [extracellular space] <-> Adenosine [cytosol] + H+ [cytosol] | several | - | - | -
L-alanyl-L-aspartate transport via ABC system | L-alanyl-L-aspartate [extracellular space] + ATP [cytosol] + H2O [cytosol] -> ADP [cytosol] + L-alanyl-L-aspartate [cytosol] + H+ [cytosol] + phosphate [cytosol] | several | - | (OGW_RS19030 or OGW_RS16480 or OGW_RS14220) or (OGW_RS14210 or OGW_RS16490) or (OGW_RS14225 or OGW_RS16485) or (OGW_RS16505 or OGW_RS14205 or OGW_RS19050) | -
L-alanyl-L-glutamine transport via ABC system | L-alanyl-L-glutamine [extracellular space] + ATP [cytosol] + H2O [cytosol] -> ADP [cytosol] + L-alanyl-L-glutamine [cytosol] + H+ [cytosol] + phosphate [cytosol] | several | - | (OGW_RS14220 or OGW_RS16480 or OGW_RS19030) or (OGW_RS16490 or OGW_RS14210) or (OGW_RS16485 or OGW_RS14225) or (OGW_RS14205 or OGW_RS16505 or OGW_RS19050) | -
L-alanyl-L-glutamate transport via ABC system | L-alanyl-L-glutamate [extracellular space] + ATP [cytosol] + H2O [cytosol] -> ADP [cytosol] + L-alanyl-L-glutamate [cytosol] + H+ [cytosol] + phosphate [cytosol] | several | - | (OGW_RS14220 or OGW_RS16480 or OGW_RS19030) or (OGW_RS14210 or OGW_RS16490) or (OGW_RS14225 or OGW_RS16485) or (OGW_RS16505 or OGW_RS14205 or OGW_RS19050) | -
L-alanylglycine transport via ABC system | L-alanylglycine [extracellular space] + ATP [cytosol] + H2O [cytosol] -> ADP [cytosol] + L-alanylglycine [cytosol] + H+ [cytosol] + phosphate [cytosol] | several | - | (OGW_RS14220 or OGW_RS16480 or OGW_RS19030) or (OGW_RS16490 or OGW_RS14210) or (OGW_RS14225 or OGW_RS16485) or (OGW_RS19050 or OGW_RS14205 or OGW_RS16505) | -
L-alanyl-L-histidine transport via ABC system | L-alanyl-L-histidine [extracellular space] + ATP [cytosol] + H2O [cytosol] -> ADP [cytosol] + L-alanyl-L-histidine [cytosol] + H+ [cytosol] + phosphate [cytosol] | several | - | (OGW_RS14220 or OGW_RS19030 or OGW_RS16480) or (OGW_RS16490 or OGW_RS14210) or (OGW_RS14225 or OGW_RS16485) or (OGW_RS16505 or OGW_RS14205 or OGW_RS19050) | -
L-alanyl-L-leucine transport via ABC system | L-alanyl-L-leucine [extracellular space] + ATP [cytosol] + H2O [cytosol] -> ADP [cytosol] + L-alanyl-L-leucine [cytosol] + H+ [cytosol] + phosphate [cytosol] | several | - | (OGW_RS16480 or OGW_RS19030 or OGW_RS14220) or (OGW_RS16490 or OGW_RS14210) or (OGW_RS16485 or OGW_RS14225) or (OGW_RS14205 or OGW_RS16505 or OGW_RS19050) | -
Transport of Alanine via Pat4 | L-alanine [extracellular space] <-> L-alanine [cytosol] | several | - | 1138892.3.559.peg or 1138892.3.1469.peg or 1138892.3.1622.peg | -
L-alanyl-L-threonine transport via ABC system | L-alanyl-L-threonine [extracellular space] + ATP [cytosol] + H2O [cytosol] -> ADP [cytosol] + L-alanyl-L-threonine [cytosol] + H+ [cytosol] + phosphate [cytosol] | several | - | (OGW_RS14220 or OGW_RS16480 or OGW_RS19030) or (OGW_RS14210 or OGW_RS16490) or (OGW_RS14225 or OGW_RS16485) or (OGW_RS16505 or OGW_RS14205 or OGW_RS19050) | -
arbutin transport via PEP:Pyr PTS | Arbutin [extracellular space] + Phosphoenolpyruvate [cytosol] -> Arbutin 6-phosphate [cytosol] + Pyruvate [cytosol] | several | - | (OGW_RS16095 or OGW_RS13110 or OGW_RS08985 or OGW_RS07790) and unknown gene and OGW_RS14995 and (OGW_RS08985 or OGW_RS07790 or OGW_RS16095 or OGW_RS13110) and (OGW_RS16095 or OGW_RS13110 or OGW_RS08985 or OGW_RS07790) | -
L-arabinose transport via ABC system | L-arabinose [extracellular space] + ATP [cytosol] + H2O [cytosol] -> ADP [cytosol] + L-arabinose [cytosol] + H+ [cytosol] + phosphate [cytosol] | several | 3.6.3.17 | (OGW_RS19360 and OGW_RS19365 and OGW_RS19370) or OGW_RS16430 or OGW_RS11425 or OGW_RS11420 or OGW_RS11415 | -
L-arabinose transport via proton symport | L-arabinose [extracellular space] + H+ [extracellular space] <-> L-arabinose [cytosol] + H+ [cytosol] | several | - | OGW_RS16780 | -
L arginine transport in via proton symport | L-arginine [extracellular space] + H+ [extracellular space] -> L-arginine [cytosol] + H+ [cytosol] | several | - | - | -
Y+Lat2 Utilized Transport | L-arginine [extracellular space] + Ornithine [cytosol] <-> L-arginine [cytosol] + Ornithine [extracellular space] | several | - | 1138892.3.1227.peg or 1138892.3.549.peg or 1138892.3.649.peg | -
arsenobetaine transport in via ABC system | Arsenobetaine [extracellular space] + ATP [cytosol] + H2O [cytosol] -> ADP [cytosol] + Arsenobetaine [cytosol] + H+ [cytosol] + phosphate [cytosol] | several | - | OGW_RS16980 and OGW_RS16980 and OGW_RS16985 | -
Biotin transport via ABC system | ATP [cytosol] + Biotin [extracellular space] + H2O [cytosol] -> ADP [cytosol] + Biotin [cytosol] + H+ [cytosol] + phosphate [cytosol] | several | - | 1138892.3.1645_16.peg | -
Calcium transport via proton antiport, irreversible | calcium(2+) [extracellular space] + H+ [cytosol] -> calcium(2+) [cytosol] + H+ [extracellular space] | several | - | - | -
cadmium transport out via ABC system | ATP [cytosol] + Cadmium [cytosol] + H2O [cytosol] -> ADP [cytosol] + Cadmium [extracellular space] + H+ [cytosol] + phosphate [cytosol] | several | 3.6.3.3, 3.6.3.46 | OGW_RS07495 or OGW_RS14855 or OGW_RS11270 or OGW_RS07490 or OGW_RS07520 | -
cadmium transport out via antiport, reversible | Cadmium [cytosol] + H+ [extracellular space] + potassium [extracellular space] <-> Cadmium [extracellular space] + H+ [cytosol] + potassium [cytosol] | several | - | OGW_RS15090 | -
potassium transport via uniport reversible (facilitated diffusion) | potassium [extracellular space] <-> potassium [cytosol] | several | - | - | -
potassium proton antiporter irreversible | H+ [extracellular space] + potassium [cytosol] -> H+ [cytosol] + potassium [extracellular space] | several | - | (OGW_RS16635 or OGW_RS08225) or OGW_RS15110 | -
Zinc transport out via antiport | H+ [extracellular space] + potassium [extracellular space] + Zinc [cytosol] <-> H+ [cytosol] + potassium [cytosol] + Zinc [extracellular space] | several | - | OGW_RS15090 | -
zinc transport via ABC system | ATP [cytosol] + H2O [cytosol] + Zinc [extracellular space] -> ADP [cytosol] + H+ [cytosol] + phosphate [cytosol] + Zinc [cytosol] | several | 3.6.3.5 | OGW_RS17990 and OGW_RS17995 and OGW_RS17985 | -
cellobiose transport via PEPPyr PTS | cellobiose [extracellular space] + Phosphoenolpyruvate [cytosol] -> 6-Phospho-beta-D-glucosyl-(1,4)-D-glucose [cytosol] + Pyruvate [cytosol] | several | - | ((OGW_RS15330 or OGW_RS13315 or OGW_RS19325) and (OGW_RS13310 or OGW_RS16875 or OGW_RS15325 or OGW_RS07255 or OGW_RS13330 or OGW_RS19335 or OGW_RS12515 or OGW_RS12160 or OGW_RS08970)) or (OGW_RS19315 or OGW_RS07970 or OGW_RS13320 or OGW_RS15335) | -
L-cysteinylglycine transport via ABC system | ATP [cytosol] + L-cysteinylglycine [extracellular space] + H2O [cytosol] -> ADP [cytosol] + L-cysteinylglycine [cytosol] + H+ [cytosol] + phosphate [cytosol] | several | - | (OGW_RS16480 or OGW_RS19030 or OGW_RS14220) or (OGW_RS14210 or OGW_RS16490) or (OGW_RS16485 or OGW_RS14225) or (OGW_RS19050 or OGW_RS16505 or OGW_RS14205) | -
choline transport via ABC system | ATP [cytosol] + Choline [extracellular space] + H2O [cytosol] -> ADP [cytosol] + Choline [cytosol] + H+ [cytosol] + phosphate [cytosol] | several | - | OGW_RS13810 and OGW_RS13800 and OGW_RS13805 and OGW_RS13795 | -
choline transport via proton symport, reversible | Choline [extracellular space] + H+ [extracellular space] <-> Choline [cytosol] + H+ [cytosol] | several | - | OGW_RS17585 or OGW_RS16625 | -
Choline ABC transport | ATP [cytosol] + Choline sulfate [extracellular space] + H2O [cytosol] -> ADP [cytosol] + Choline sulfate [cytosol] + H+ [cytosol] + phosphate [cytosol] | several | - | OGW_RS13795 and OGW_RS13800 and OGW_RS13805 and OGW_RS13810 | -
CO2 Transporter via Diffusion | CO2 [extracellular space] <-> CO2 [cytosol] | several | - | - | -
cobalt transport in/out via permease (no H+) | Co2+ [cytosol] <-> Co2+ [extracellular space] | several | - | OGW_RS15455 | -
L-carnitine transport via ABC system | ATP [cytosol] + L-Carnitine [extracellular space] + H2O [cytosol] -> ADP [cytosol] + L-Carnitine [cytosol] + H+ [cytosol] + phosphate [cytosol] | several | - | OGW_RS13810 and OGW_RS13800 and OGW_RS13805 and OGW_RS13795 | -
Crotono-betaine ABC transport | ATP [cytosol] + crotonobetaine [extracellular space] + H2O [cytosol] -> ADP [cytosol] + crotonobetaine [cytosol] + H+ [cytosol] + phosphate [cytosol] | several | - | OGW_RS16985 and OGW_RS16980 and OGW_RS16980 | -
D-Alanine Transport via Proton Symport | D-alanine [extracellular space] + H+ [extracellular space] <-> D-alanine [cytosol] + H+ [cytosol] | several | - | (OGW_RS13255 or OGW_RS13980) or ((OGW_RS13980 or OGW_RS13255) and unknown gene) | -
Gemcitabine (2,2-difluorodeoxycytidine) Purine nucleoside ABC transporter | ATP [cytosol] + Gemcitabine [extracellular space] + H2O [cytosol] -> ADP [cytosol] + Gemcitabine [cytosol] + H+ [cytosol] + phosphate [cytosol] | several | - | - | -
2,2-Difluorodeoxyuridine export | 2,2-Difluorodeoxyuridine [cytosol] -> 2,2-Difluorodeoxyuridine [extracellular space] | several | - | - | -
L-Dopa/Dopamine antiport | L-dopa [extracellular space] + Dopamine [cytosol] <-> L-dopa [cytosol] + Dopamine [extracellular space] | several | - | 1138892.3.1406.peg or 1138892.3.1470.peg | -
L-Dopa/Dopamine antiport via Na+ and proton | L-dopa [extracellular space] + Dopamine [cytosol] + H+ [cytosol] + Sodium [extracellular space] <-> L-dopa [cytosol] + Dopamine [extracellular space] + H+ [extracellular space] + Sodium [cytosol] | several | - | 1138892.3.1405.peg | -
Deoxyribose transport via ABC system | ATP [cytosol] + 2-deoxy-D-ribose [extracellular space] + H2O [cytosol] -> ADP [cytosol] + 2-deoxy-D-ribose [cytosol] + H+ [cytosol] + phosphate [cytosol] | several | - | unknown gene and OGW_RS12765 and unknown genes | -
d_Serine transport via proton symport | H+ [extracellular space] + D-serine [extracellular space] <-> H+ [cytosol] + D-serine [cytosol] | several | - | OGW_RS13980 or OGW_RS13255 | -
D-Lactate Transport via Proton Symport | H+ [extracellular space] + D-lactate [extracellular space] <-> H+ [cytosol] + D-lactate [cytosol] | several | - | - | -
ethanol reversible transport via proton symport | Ethanol [extracellular space] + H+ [extracellular space] <-> Ethanol [cytosol] + H+ [cytosol] | several | - | - | -
iron (II) transport via ABC system | ATP [cytosol] + Fe2+ [extracellular space] + H2O [cytosol] -> ADP [cytosol] + Fe2+ [cytosol] + H+ [cytosol] + phosphate [cytosol] | several | - | OGW_RS17000 | -
iron (III) transport via ABC system | ATP [cytosol] + Fe3+ [extracellular space] + H2O [cytosol] -> ADP [cytosol] + Fe3+ [cytosol] + H+ [cytosol] + phosphate [cytosol] | several | 3.6.3.30 | - | -
Ferrichrome transport via ABC module | ATP [cytosol] + Ferrichrome [extracellular space] + H2O [cytosol] -> ADP [cytosol] + Ferrichrome [cytosol] + H+ [cytosol] + phosphate [cytosol] | several | - | OGW_RS14170 and OGW_RS14155 and OGW_RS14160 | -
formate transport in via proton symport | Formate [extracellular space] + H+ [extracellular space] <-> Formate [cytosol] + H+ [cytosol] | several | - | OGW_RS14070 | -
D-fructose transport via PEP:Pyr PTS | D-Fructose [extracellular space] + Phosphoenolpyruvate [cytosol] -> D-Fructose 1-phosphate [cytosol] + Pyruvate [cytosol] | several | - | OGW_RS14995 and (OGW_RS15865 or OGW_RS06460) and (OGW_RS15865 or OGW_RS15870 or OGW_RS06460) and (OGW_RS06460 or OGW_RS08915 or OGW_RS15865) and unknown gene | -
Transport of D-Fructose via Uniport | D-Fructose [extracellular space] <-> D-Fructose [cytosol] | several | - | - | -
fumarate reversible transport via symport | Fumarate [extracellular space] + H+ [extracellular space] <-> Fumarate [cytosol] + H+ [cytosol] | several | - | OGW_RS12340 | -
Galactitol transport via PEP:Pyr PTS | galactitol [extracellular space] + Phosphoenolpyruvate [cytosol] -> Galactitol 1-phosphate [cytosol] + Pyruvate [cytosol] | several | - | OGW_RS12200 and OGW_RS12195 and OGW_RS14995 and unknown gene and OGW_RS12190 | -
D-galactose transport via ABC system | ATP [cytosol] + D-Galactose [extracellular space] + H2O [cytosol] -> ADP [cytosol] + D-Galactose [cytosol] + H+ [cytosol] + phosphate [cytosol] | several | 3.6.3.17 | - | -
Galactose Transport (Uniport) | D-Galactose [extracellular space] <-> D-Galactose [cytosol] | several | - | - | -
D-Galactose Transport via Proton Symport | D-Galactose [extracellular space] + 2 H+ [extracellular space] -> D-Galactose [cytosol] + 2 H+ [cytosol] | several | - | OGW_RS16780 | -
D-glucosamine transport via PEP:Pyr PTS | D-Glucosamine [extracellular space] + Phosphoenolpyruvate [cytosol] -> D-Glucosamine 6-phosphate [cytosol] + Pyruvate [cytosol] | several | - | OGW_RS14995 and unknown gene | -
gbbtn[c] ABC transport | ATP [cytosol] + gamma-butyrobetaine [extracellular space] + H2O [cytosol] -> ADP [cytosol] + gamma-butyrobetaine [cytosol] + H+ [cytosol] + phosphate [cytosol] | several | - | OGW_RS16985 and OGW_RS16980 and OGW_RS16980 | -
D-glucose transport via ABC system | ATP [cytosol] + D-glucose [extracellular space] + H2O [cytosol] -> ADP [cytosol] + D-glucose [cytosol] + H+ [cytosol] + phosphate [cytosol] | several | 3.6.3.17 | (OGW_RS19360 and OGW_RS19370 and OGW_RS19365) or OGW_RS16430 | -
D-glucose transport via PEP:Pyr PTS | D-glucose [extracellular space] + Phosphoenolpyruvate [cytosol] -> D-Glucose 6-phosphate [cytosol] + Pyruvate [cytosol] | several | - | unknown genes and OGW_RS14995) or ((OGW_RS18760 or OGW_RS12920) and (OGW_RS18760 or OGW_RS12920)) | -
L-glutamine transport via ABC system | ATP [cytosol] + L-glutamine [extracellular space] + H2O [cytosol] -> ADP [cytosol] + L-glutamine [cytosol] + H+ [cytosol] + phosphate [cytosol] | several | 3.6.3.21 | OGW_RS11105 and unknown gene and OGW_RS06625 | -
4-aminobutyrate/glutamate antiport | 4-Aminobutanoate [cytosol] + L-glutamate [extracellular space] <-> 4-Aminobutanoate [extracellular space] + L-glutamate [cytosol] | several | - | OGW_RS10275 | -
Glycyl-L-asparagine transport via ABC system | ATP [cytosol] + Glycyl-L-asparagine [extracellular space] + H2O [cytosol] -> ADP [cytosol] + Glycyl-L-asparagine [cytosol] + H+ [cytosol] + phosphate [cytosol] | several | - | (OGW_RS16480 or OGW_RS19030 or OGW_RS14220) or (OGW_RS16490 or OGW_RS14210) or (OGW_RS14225 or OGW_RS16485) or (OGW_RS19050 or OGW_RS14205 or OGW_RS16505) | -
Glycyl-L-aspartate transport via ABC system | ATP [cytosol] + Glycyl-L-aspartate [extracellular space] + H2O [cytosol] -> ADP [cytosol] + Glycyl-L-aspartate [cytosol] + H+ [cytosol] + phosphate [cytosol] | several | - | (OGW_RS14220 or OGW_RS19030 or OGW_RS16480) or (OGW_RS14210 or OGW_RS16490) or (OGW_RS14225 or OGW_RS16485) or (OGW_RS16505 or OGW_RS14205 or OGW_RS19050) | -
Glycine betaine transport via ABC system | ATP [cytosol] + glycine betaine [extracellular space] + H2O [cytosol] -> ADP [cytosol] + glycine betaine [cytosol] + H+ [cytosol] + phosphate [cytosol] | several | - | (OGW_RS16980 and OGW_RS16985 and OGW_RS16980) or OGW_RS11690 or OGW_RS11695 or OGW_RS16985 | -
Gly-Cys ABC transporter | ATP [cytosol] + Gly-Cys [extracellular space] + H2O [cytosol] -> ADP [cytosol] + Gly-Cys [cytosol] + H+ [cytosol] + phosphate [cytosol] | several | - | (OGW_RS19030 or OGW_RS16480 or OGW_RS14220) or (OGW_RS14210 or OGW_RS16490) or (OGW_RS16485 or OGW_RS14225) or (OGW_RS14205 or OGW_RS16505 or OGW_RS19050) | -
Glycerol Transport via Channel | Glycerol [cytosol] <-> Glycerol [extracellular space] | several | - | OGW_RS13065 or OGW_RS14115 | -
Glycyl-L-glutamine transport via ABC system | ATP [cytosol] + Glycyl-L-glutamine [extracellular space] + H2O [cytosol] -> ADP [cytosol] + Glycyl-L-glutamine [cytosol] + H+ [cytosol] + phosphate [cytosol] | several | - | (OGW_RS14220 or OGW_RS16480 or OGW_RS19030) or (OGW_RS14210 or OGW_RS16490) or (OGW_RS14225 or OGW_RS16485) or (OGW_RS19050 or OGW_RS14205 or OGW_RS16505) | -
Glycyl-L-glutamate transport via ABC system | ATP [cytosol] + Glycyl-L-glutamate [extracellular space] + H2O [cytosol] -> ADP [cytosol] + Glycyl-L-glutamate [cytosol] + H+ [cytosol] + phosphate [cytosol] | several | - | (OGW_RS14220 or OGW_RS16480 or OGW_RS19030) or (OGW_RS14210 or OGW_RS16490) or (OGW_RS16485 or OGW_RS14225) or (OGW_RS19050 or OGW_RS14205 or OGW_RS16505) | -
Transport of Glycylleucine by the Apical Pept1 Amino Acid Transporters | Glycylleucine [extracellular space] + H+ [extracellular space] -> Glycylleucine [cytosol] + H+ [cytosol] | several | - | (OGW_RS16480 or OGW_RS19030 or OGW_RS14220) or (OGW_RS14210 or OGW_RS16490) or (OGW_RS16485 or OGW_RS14225) or (OGW_RS14205 or OGW_RS16505 or OGW_RS19050) | -
Glycyl-L-methionine transport via ABC system | ATP [cytosol] + Glycyl-L-methionine [extracellular space] + H2O [cytosol] -> ADP [cytosol] + Glycyl-L-methionine [cytosol] + H+ [cytosol] + phosphate [cytosol] | several | - | (OGW_RS14220 or OGW_RS16480 or OGW_RS19030) or (OGW_RS14210 or OGW_RS16490) or (OGW_RS14225 or OGW_RS16485) or (OGW_RS19050 or OGW_RS14205 or OGW_RS16505) | -
Glycyl-L-phenylalanine transport via ABC system | ATP [cytosol] + Glycylphenylalanine [extracellular space] + H2O [cytosol] -> ADP [cytosol] + Glycylphenylalanine [cytosol] + H+ [cytosol] + phosphate [cytosol] | several | - | (OGW_RS19030 or OGW_RS16480 or OGW_RS14220) or (OGW_RS16490 or OGW_RS14210) or (OGW_RS14225 or OGW_RS16485) or (OGW_RS14205 or OGW_RS16505 or OGW_RS19050) | -
Glycyl-L-proline transport via ABC system | ATP [cytosol] + Glycylproline [extracellular space] + H2O [cytosol] -> ADP [cytosol] + Glycylproline [cytosol] + H+ [cytosol] + phosphate [cytosol] | several | - | (OGW_RS14220 or OGW_RS19030 or OGW_RS16480) or (OGW_RS16490 or OGW_RS14210) or (OGW_RS14225 or OGW_RS16485) or (OGW_RS19050 or OGW_RS14205 or OGW_RS16505) | -
Glycyl-L-tyrosine transport via ABC system | ATP [cytosol] + Glycyl-L-tyrosine [extracellular space] + H2O [cytosol] -> ADP [cytosol] + Glycyl-L-tyrosine [cytosol] + H+ [cytosol] + phosphate [cytosol] | several | - | (OGW_RS19030 or OGW_RS16480 or OGW_RS14220) or (OGW_RS16490 or OGW_RS14210) or (OGW_RS14225 or OGW_RS16485) or (OGW_RS14205 or OGW_RS16505 or OGW_RS19050) | -
Glycine Reversible Transport via Proton Symport | Glycine [extracellular space] + H+ [extracellular space] <-> Glycine [cytosol] + H+ [cytosol] | several | - | 1138892.3.1469_7.peg or 1138892.3.1622_7.peg or 1138892.3.559_7.peg | -
H2O Transport via Diffusion | H2O [extracellular space] <-> H2O [cytosol] | several | - | - | -
Heme transport via ABC system | ATP [cytosol] + H2O [cytosol] + Protoheme [extracellular space] -> ADP [cytosol] + H+ [cytosol] + Protoheme [cytosol] + phosphate [cytosol] | several | 3.6.3.41 | - | -
Mercury (Hg+2) ABC transporter | ATP [cytosol] + H2O [cytosol] + Hg2+ [cytosol] -> ADP [cytosol] + H+ [cytosol] + Hg2+ [extracellular space] + phosphate [cytosol] | several | - | OGW_RS07495 or OGW_RS14855 or OGW_RS11270 or OGW_RS07520 or OGW_RS07490 | -
Transport of L-Histidine by Y+ Transporter | L-histidine [cytosol] <-> L-histidine [extracellular space] | several | - | 1138892.3.705_16.peg | -
Hydroxymethylpyrimidine transport via ABC | 4-Amino-5-hydroxymethyl-2-methylpyrimidine [extracellular space] + ATP [cytosol] + H2O [cytosol] -> 4-Amino-5-hydroxymethyl-2-methylpyrimidine [cytosol] + ADP [cytosol] + H+ [cytosol] + phosphate [cytosol] | several | - | 1138892.3.922.peg | -
Hypoxanthine Transport | Hypoxanthine [extracellular space] <-> Hypoxanthine [cytosol] | several | - | OGW_RS14825 or OGW_RS13130 | -
L-isoleucine reversible transport via proton symport | H+ [extracellular space] + L-isoleucine [extracellular space] <-> H+ [cytosol] + L-isoleucine [cytosol] | several | - | OGW_RS07735 or OGW_RS13990 | -
Transport of L-Isoleucine  via Sodium Symport | L-isoleucine [extracellular space] + Sodium [extracellular space] -> L-isoleucine [cytosol] + Sodium [cytosol] | several | - | 1138892.3.1624_27.peg | -
Lactulose transport via proton symport | H+ [extracellular space] + Lactulose [extracellular space] <-> H+ [cytosol] + Lactulose [cytosol] | several | - | - | -
Lactose transport via PEP:Pyr PTS | Lactose [extracellular space] + Phosphoenolpyruvate [cytosol] -> Lactose 6-phosphate [cytosol] + Pyruvate [cytosol] | several | 2.8.3.1 | OGW_RS18615 or OGW_RS18610 or OGW_RS18615 | -
lactose transport via ABC system (import) | ATP [cytosol] + H2O [cytosol] + Lactose [extracellular space] -> ADP [cytosol] + H+ [cytosol] + Lactose [cytosol] + phosphate [cytosol] | several | - | unknown gene and OGW_RS09350 and unknown gene | -
L-leucine reversible transport via proton symport | H+ [extracellular space] + L-leucine [extracellular space] <-> H+ [cytosol] + L-leucine [cytosol] | several | - | OGW_RS13990 or OGW_RS07735 | -
Transport of L-Leucine via Sodium Symport | L-leucine [extracellular space] + Sodium [extracellular space] -> L-leucine [cytosol] + Sodium [cytosol] | several | - | 1138892.3.1624_27.peg | -
L-lysine reversible transport via proton symport | H+ [extracellular space] + L-lysine [extracellular space] <-> H+ [cytosol] + L-lysine [cytosol] | several | - | 1138892.3.1620_23_24.peg or 1138892.3.1620_23_24.peg or 1138892.3.1621_25.peg | -
L-Lactate Reversible Transport via Proton Symport | H+ [extracellular space] + L-lactate [extracellular space] <-> H+ [cytosol] + L-lactate [cytosol] | several | - | - | -
maltohexaose transport via ABC system | ATP [cytosol] + H2O [cytosol] + Maltohexaose [extracellular space] -> ADP [cytosol] + H+ [cytosol] + Maltohexaose [cytosol] + phosphate [cytosol] | several | - | (OGW_RS19570 or OGW_RS10410) or (OGW_RS16805 or OGW_RS10415) or OGW_RS10405 | -
Maltotriose transport via ABC system | ATP [cytosol] + H2O [cytosol] + maltotriose [extracellular space] -> ADP [cytosol] + H+ [cytosol] + maltotriose [cytosol] + phosphate [cytosol] | several | 3.6.3 | unknown gene and (OGW_RS19570 or OGW_RS10410) and (OGW_RS10415 or OGW_RS16805) and OGW_RS10405 | -
maltose transport via ABC system | ATP [cytosol] + H2O [cytosol] + Maltose [extracellular space] -> ADP [cytosol] + H+ [cytosol] + Maltose [cytosol] + phosphate [cytosol] | several | 3.6.3.19 | (OGW_RS19360 and OGW_RS19370 and OGW_RS19365) or OGW_RS16430 or (OGW_RS09350 and unknown genes or ((OGW_RS16805 or OGW_RS10415) and (OGW_RS19570 or OGW_RS10410) and OGW_RS10405) | -
maltose transport via PEP:Pyr PTS | Maltose [extracellular space] + Phosphoenolpyruvate [cytosol] -> Maltose 6-phosphate [cytosol] + Pyruvate [cytosol] | several | - | (OGW_RS12920 or OGW_RS18760) and unknown gene and (OGW_RS12920 or OGW_RS18760) and OGW_RS14995 | -
mannotriose transport via ABC transporter | ATP [cytosol] + H2O [cytosol] + mannotriose (beta-1,4) [extracellular space] -> ADP [cytosol] + H+ [cytosol] + mannotriose (beta-1,4) [cytosol] + phosphate [cytosol] | several | - | - | -
mannose transport via ABC transporter | ATP [cytosol] + H2O [cytosol] + D-Mannose [extracellular space] -> ADP [cytosol] + H+ [cytosol] + D-Mannose [cytosol] + phosphate [cytosol] | several | - | - | -
D-mannose transport via PEP:Pyr PTS | D-Mannose [extracellular space] + Phosphoenolpyruvate [cytosol] -> D-Mannose 6-phosphate [cytosol] + Pyruvate [cytosol] | several | - | (OGW_RS15525 or OGW_RS16380 or OGW_RS12310 or OGW_RS13435) or (unknown gene and (OGW_RS16395 or OGW_RS15535 or OGW_RS12245 or OGW_RS13450) and (OGW_RS12245 or OGW_RS16385 or OGW_RS12315 or OGW_RS15530 or OGW_RS13440) and (OGW_RS15535 or OGW_RS16390 or OGW_RS13445 or OGW_RS12245 or OGW_RS15540) and OGW_RS14995) | -
L-methionyl-L-alanine transport via ABC system | ATP [cytosol] + H2O [cytosol] + L-methionyl-L-alanine [extracellular space] -> ADP [cytosol] + H+ [cytosol] + L-methionyl-L-alanine [cytosol] + phosphate [cytosol] | several | - | (OGW_RS19030 or OGW_RS16480 or OGW_RS14220) or (OGW_RS16490 or OGW_RS14210) or (OGW_RS16485 or OGW_RS14225) or (OGW_RS16505 or OGW_RS14205 or OGW_RS19050) | -
D-methionine transport via ABC system | ATP [cytosol] + H2O [cytosol] + D-Methionine [extracellular space] -> ADP [cytosol] + H+ [cytosol] + D-Methionine [cytosol] + phosphate [cytosol] | several | - | unknown gene and (OGW_RS08835 or OGW_RS09145) and (OGW_RS09140 or OGW_RS08830 or OGW_RS19055) | -
L-methionine S-oxide transport via ABC system | ATP [cytosol] + H2O [cytosol] + L-Methionine Sulfoxide [extracellular space] -> ADP [cytosol] + H+ [cytosol] + L-Methionine Sulfoxide [cytosol] + phosphate [cytosol] | several | - | (OGW_RS08835 or OGW_RS09145) and (OGW_RS19055 or OGW_RS08830 or OGW_RS09140) and unknown gene | -
L-methionine R-oxide transport via ABC system | ATP [cytosol] + H2O [cytosol] + L-methionine-R-sulfoxide [extracellular space] -> ADP [cytosol] + H+ [cytosol] + L-methionine-R-sulfoxide [cytosol] + phosphate [cytosol] | several | - | (OGW_RS08830 or OGW_RS09140 or OGW_RS19055) and (OGW_RS08835 or OGW_RS09145) and unknown gene | -
L-methionine transport via ABC system | ATP [cytosol] + H2O [cytosol] + L-methionine [extracellular space] -> ADP [cytosol] + H+ [cytosol] + L-methionine [cytosol] + phosphate [cytosol] | several | - | 1138892.3.2357_23.peg or 1138892.3.2672_25.peg or 1138892.3.565_25.peg or 1138892.3.566_24.peg or 1138892.3.567_23.peg or 1138892.3.633_25.peg or 1138892.3.634_24.peg or 1138892.3.635_23.peg | -
Menaquinone Secretion/ Uptake (Menaquinone 8) | Menaquinone 8 [cytosol] <-> Menaquinone 8 [extracellular space] | several | - | - | -
mannitol transport via PEP:Pyr PTS | D-Mannitol [extracellular space] + Phosphoenolpyruvate [cytosol] -> D-Mannitol 1-phosphate [cytosol] + Pyruvate [cytosol] | several | - | (OGW_RS16660 or OGW_RS16685) and (OGW_RS13380 or OGW_RS16675 or OGW_RS16655 or OGW_RS13190) and (OGW_RS16685 or OGW_RS16660) and OGW_RS14995 and unknown gene | -
manganese transport via ABC system | ATP [cytosol] + H2O [cytosol] + Mn2+ [extracellular space] -> ADP [cytosol] + H+ [cytosol] + Mn2+ [cytosol] + phosphate [cytosol] | several | 3.6.3.35 | OGW_RS09480 and unknown gene and OGW_RS09470 and OGW_RS09475 | -
manganese transport in via proton symport | H+ [extracellular space] + Mn2+ [extracellular space] -> H+ [cytosol] + Mn2+ [cytosol] | several | - | OGW_RS07815 | -
Menaquinone 7 secretion | Menaquinone 7 [cytosol] -> Menaquinone 7 [extracellular space] | several | - | - | -
Nicotinic acid transport in via ABC transporter | ATP [cytosol] + H2O [cytosol] + Nicotinate [extracellular space] -> ADP [cytosol] + H+ [cytosol] + Nicotinate [cytosol] + phosphate [cytosol] | several | - | 1138892.3.2123.peg | -
Sodium Proton Antiporter (H:Na Is 1:1) | H+ [extracellular space] + Sodium [cytosol] <-> H+ [cytosol] + Sodium [extracellular space] | several | - | (OGW_RS10330 or OGW_RS11890) or (unknown gene and (OGW_RS11890 or OGW_RS10330)) | -
Transport of Ammonium ion | Ammonium [extracellular space] <-> Ammonium [cytosol] | several | 3.2.1.18 | - | -
O2 transport in via diffusion | O2 [extracellular space] -> O2 [cytosol] | several | - | - | -
Lead (Pb+2) ABC transporter | ATP [cytosol] + H2O [cytosol] + Lead [cytosol] -> ADP [cytosol] + H+ [cytosol] + Lead [extracellular space] + phosphate [cytosol] | several | - | OGW_RS14855 or OGW_RS11270 or OGW_RS07495 or OGW_RS07520 or OGW_RS07490 | -
phosphate transport via ABC system | ATP [cytosol] + H2O [cytosol] + phosphate [extracellular space] -> ADP [cytosol] + H+ [cytosol] + 2 phosphate [cytosol] | several | 3.6.3.27 | (OGW_RS07925 or OGW_RS07450) and OGW_RS07920 and OGW_RS07915 and (OGW_RS07905 or OGW_RS07910) | -
Pantothenate transport via ECF transporter | ATP [cytosol] + H2O [cytosol] + (R)-Pantothenate [extracellular space] -> ADP [cytosol] + H+ [cytosol] + phosphate [cytosol] + (R)-Pantothenate [cytosol] | several | - | 1138892.3.516.peg or 1138892.3.987.peg | -
L-proline transport via ABC system | ATP [cytosol] + H2O [cytosol] + L-proline [extracellular space] -> ADP [cytosol] + H+ [cytosol] + phosphate [cytosol] + L-proline [cytosol] | several | - | OGW_RS11690 or OGW_RS11695 | -
Putrescine-ABC transport | ATP [cytosol] + H2O [cytosol] + Putrescine [extracellular space] -> ADP [cytosol] + H+ [cytosol] + phosphate [cytosol] + Putrescine [cytosol] | several | 3.6.3.31 | OGW_RS08580 and OGW_RS08570 and unknown gene and OGW_RS08575 and unknown genes and OGW_RS08585 | -
Ubiquinone-8 uptake via ABC transporter | ATP [cytosol] + H2O [cytosol] + Ubiquinone-8 [extracellular space] -> ADP [cytosol] + H+ [cytosol] + phosphate [cytosol] + Ubiquinone-8 [cytosol] | several | - | - | -
riboflavin transport in via proton symport reversible | H+ [extracellular space] + Riboflavin [extracellular space] <-> H+ [cytosol] + Riboflavin [cytosol] | several | - | OGW_RS11990 | -
Riboflavin Transport (ATP Dependent) | ATP [cytosol] + H2O [cytosol] + Riboflavin [extracellular space] -> ADP [cytosol] + H+ [cytosol] + phosphate [cytosol] + Riboflavin [cytosol] | several | - | 1138892.3.1229.peg | -
salicin transport via PEP:Pyr PTS | Phosphoenolpyruvate [cytosol] + Salicin [extracellular space] -> Pyruvate [cytosol] + Salicin 6-phosphate [cytosol] | several | - | (OGW_RS08985 or OGW_RS07790 or OGW_RS16095 or OGW_RS13110) and (OGW_RS13110 or OGW_RS16095 or OGW_RS07790 or OGW_RS08985) and OGW_RS14995 and unknown gene and (OGW_RS16095 or OGW_RS13110 or OGW_RS08985 or OGW_RS07790) | -
D sorbitol transport via PEPPyr PTS | Phosphoenolpyruvate [cytosol] + D-glucitol [extracellular space] -> Pyruvate [cytosol] + D-Sorbitol 6-phosphate [cytosol] | several | - | OGW_RS10020 and OGW_RS14995 and OGW_RS10025 and unknown gene and (OGW_RS16735 or OGW_RS10030) | -
L-serine reversible transport via proton symport | H+ [extracellular space] + L-serine [extracellular space] <-> H+ [cytosol] + L-serine [cytosol] | several | - | OGW_RS13980 or OGW_RS13255 | -
Siroheme transport via ABC system | ATP [cytosol] + H2O [cytosol] + Siroheme [extracellular space] -> ADP [cytosol] + H+ [cytosol] + phosphate [cytosol] + Siroheme [cytosol] | several | - | - | -
sulfate transport in via proton symport | H+ [extracellular space] + sulfate [extracellular space] <-> H+ [cytosol] + sulfate [cytosol] | several | - | OGW_RS15675 | -
spermidine transport via ABC system | ATP [cytosol] + H2O [cytosol] + Spermidine [extracellular space] -> ADP [cytosol] + H+ [cytosol] + phosphate [cytosol] + Spermidine [cytosol] | several | 3.6.3.31 | OGW_RS08575 and unknown gene and OGW_RS08570 and OGW_RS08580 and unknown genes and OGW_RS08585 | -
succinate transport via proton symport | H+ [extracellular space] + Succinate [extracellular space] <-> H+ [cytosol] + Succinate [cytosol] | several | - | - | -
sucrose transport via PEP:Pyr PTS | Phosphoenolpyruvate [cytosol] + Sucrose [extracellular space] -> Pyruvate [cytosol] + Sucrose 6-phosphate [cytosol] | several | 2.7.1.69 | (OGW_RS18510 or OGW_RS08770) and OGW_RS14995 and (OGW_RS08770 or OGW_RS18510) and unknown gene | -
thiamine transport via ABC system | ATP [cytosol] + H2O [cytosol] + Thiamin [extracellular space] -> ADP [cytosol] + H+ [cytosol] + phosphate [cytosol] + Thiamin [cytosol] | several | - | 1138892.3.1163_25.peg or 1138892.3.1164_23.peg or 1138892.3.1165_24.peg | -
L-threonine reversible transport via proton symport | H+ [extracellular space] + L-threonine [extracellular space] <-> H+ [cytosol] + L-threonine [cytosol] | several | - | - | -
trehalose transport via PEP:Pyr PTS | Phosphoenolpyruvate [cytosol] + Trehalose [extracellular space] -> Pyruvate [cytosol] + alpha,alpha-Trehalose 6-phosphate [cytosol] | several | 2.7.1.69 | OGW_RS14030 and OGW_RS14995 and unknown gene and OGW_RS14030 | -
L-tryptophan reversible transport via proton symport | H+ [extracellular space] + L-tryptophan [extracellular space] <-> H+ [cytosol] + L-tryptophan [cytosol] | several | - | - | -
Tyramine transport in via proton symport reversible | H+ [extracellular space] + Tyramine [extracellular space] <-> H+ [cytosol] + Tyramine [cytosol] | several | - | - | -
L-tyrosine reversible transport via proton symport | H+ [extracellular space] + L-tyrosine [extracellular space] <-> H+ [cytosol] + L-tyrosine [cytosol] | several | - | 1138892.3.1406.peg or 1138892.3.1470.peg | -
uracil transport in via proton symport | H+ [extracellular space] + uracil [extracellular space] -> H+ [cytosol] + uracil [cytosol] | several | - | OGW_RS10795 | -
L-valine reversible transport via proton symport | H+ [extracellular space] + L-valine [extracellular space] <-> H+ [cytosol] + L-valine [cytosol] | several | - | OGW_RS07735 or OGW_RS13990 | -
L-Valine Transport in via Sodium Symport | Sodium [extracellular space] + L-valine [extracellular space] -> Sodium [cytosol] + L-valine [cytosol] | several | - | 1138892.3.1624_27.peg | -
xanthine transport in via proton symport | H+ [extracellular space] + Xanthine [extracellular space] -> H+ [cytosol] + Xanthine [cytosol] | several | - | 1138892.3.1133.peg | -
D-Xylose Reversible Transport | aldehydo-D-xylose [extracellular space] <-> aldehydo-D-xylose [cytosol] | several | - | OGW_RS16780 | -
Major Facilitator(MFS) TCDB:2.A.1.14.6 | Chloride [extracellular space] <-> Chloride [cytosol] | several | - | OGW_RS07590 | -
7-Aminoclonazepam transport, reversible, hypothetical reaction | 7-Aminoclonazepam [extracellular space] <-> 7-Aminoclonazepam [cytosol] | several | - | - | -
7-Amino Nitrozepam transport, reversible, hypothetical reaction | 7-Amino Nitrozepam [extracellular space] <-> 7-Amino Nitrozepam [cytosol] | several | - | - | -
Chloramphenicol transport, reversible, hypothetical reaction | Chloramphenicol [extracellular space] <-> Chloramphenicol [cytosol] | several | - | - | -
Clonazepam transport, reversible, hypothetical reaction | Clonazepam [extracellular space] <-> Clonazepam [cytosol] | several | - | - | -
Transport of 1,4-Dihydroxy-2-naphthoate, hypothetical reaction | 1,4-Dihydroxy-2-naphthoate [extracellular space] <-> 1,4-Dihydroxy-2-naphthoate [cytosol] | several | - | - | -
Nitrosochloramphenicol transport, reversible, hypothetical reaction | Nitrosochloramphenicol [extracellular space] <-> Nitrosochloramphenicol [cytosol] | several | - | - | -
Nitrazepam transport, reversible, hypothetical reaction | Nitrazepam, Benzalin, Neozepam [extracellular space] <-> Nitrazepam, Benzalin, Neozepam [cytosol] | several | - | - | -
Copper transport via ABC system | ATP [cytosol] + Cu2+ [extracellular space] + H2O [cytosol] -> ADP [cytosol] + Cu2+ [cytosol] + H+ [cytosol] + phosphate [cytosol] | several | 3.6.3.4 | OGW_RS07490 or OGW_RS07520 or OGW_RS18955 or OGW_RS07495 or OGW_RS14855 or OGW_RS11270 | -
Copper export via ATPase | ATP [cytosol] + Cu2+ [cytosol] + H2O [cytosol] -> ADP [cytosol] + Cu2+ [extracellular space] + H+ [cytosol] + phosphate [cytosol] | several | 3.6.3, 3.6.3.4 | OGW_RS18955 or OGW_RS07520 or OGW_RS07490 or OGW_RS14855 or OGW_RS07495 or OGW_RS11270 | -
Folate Transport by ABCa11 | ATP [cytosol] + Folate [cytosol] + H2O [cytosol] -> ADP [cytosol] + Folate [extracellular space] + H+ [cytosol] + phosphate [cytosol] | several | - | 1138892.3.1197_25.peg or 1138892.3.1685_26.peg or 1138892.3.1686_27.peg or 1138892.3.1687_27.peg or 1138892.3.2120_25.peg | -
Folate Transport via Proton Symport | Folate [extracellular space] + H+ [extracellular space] <-> Folate [cytosol] + H+ [cytosol] | several | - | - | -
magnesium transport via ABC system | ATP [cytosol] + H2O [cytosol] + magnesium [extracellular space] -> ADP [cytosol] + H+ [cytosol] + magnesium [cytosol] + phosphate [cytosol] | several | 3.6.3.2 | - | -
magnesium transport in/out via permease (no H+) | magnesium [cytosol] <-> magnesium [extracellular space] | several | - | OGW_RS15455 | -
D-ribose transport out via ABC system | ATP [cytosol] + H2O [cytosol] + D-ribose [cytosol] -> ADP [cytosol] + H+ [cytosol] + phosphate [cytosol] + D-ribose [extracellular space] | several | - | unknown genes and OGW_RS12765 and unknown gene | -
D-ribose transport via ABC system | ATP [cytosol] + H2O [cytosol] + D-ribose [extracellular space] -> ADP [cytosol] + H+ [cytosol] + phosphate [cytosol] + D-ribose [cytosol] | several | 3.6.3.17 | unknown gene and OGW_RS12765 and unknown genes | -

Genes: OGW_RS14995, OGW_RS17790, OGW_RS19030, OGW_RS16480, OGW_RS14220, OGW_RS14210, OGW_RS16490, OGW_RS14225, OGW_RS16485, OGW_RS16505, OGW_RS14205, OGW_RS19050, 1138892.3.559.peg, 1138892.3.1469.peg, 1138892.3.1622.peg, OGW_RS16095, OGW_RS13110, OGW_RS08985, OGW_RS07790, OGW_RS19360, OGW_RS19365, OGW_RS19370, OGW_RS16430, OGW_RS11425, OGW_RS11420, OGW_RS11415, OGW_RS16780, OGW_RS16980, OGW_RS16985, 1138892.3.1645_16.peg, OGW_RS07495, OGW_RS14855, OGW_RS11270, OGW_RS07490, OGW_RS07520, OGW_RS15090, OGW_RS15330, OGW_RS13315, OGW_RS19325, OGW_RS13310, OGW_RS16875, OGW_RS15325, OGW_RS07255, OGW_RS13330, OGW_RS19335, OGW_RS12515, OGW_RS12160, OGW_RS08970, OGW_RS19315, OGW_RS07970, OGW_RS13320, OGW_RS15335, OGW_RS13810, OGW_RS13800, OGW_RS13805, OGW_RS13795, OGW_RS17585, OGW_RS16625, OGW_RS15455, OGW_RS18955, OGW_RS13255, OGW_RS13980, 1138892.3.1406.peg, 1138892.3.1470.peg, 1138892.3.1405.peg, OGW_RS12765, OGW_RS17000, OGW_RS14170, OGW_RS14155, OGW_RS14160, 1138892.3.1197_25.peg, 1138892.3.1685_26.peg, 1138892.3.1686_27.peg, 1138892.3.1687_27.peg, 1138892.3.2120_25.peg, OGW_RS14070, OGW_RS15865, OGW_RS06460, OGW_RS15870, OGW_RS08915, OGW_RS12340, OGW_RS12200, OGW_RS12195, OGW_RS12190, OGW_RS18760, OGW_RS12920, OGW_RS11105, OGW_RS06625, OGW_RS10275, OGW_RS11690, OGW_RS11695, OGW_RS13065, OGW_RS14115, 1138892.3.1469_7.peg, 1138892.3.1622_7.peg, 1138892.3.559_7.peg, 1138892.3.705_16.peg, 1138892.3.922.peg, OGW_RS14825, OGW_RS13130, OGW_RS07735, OGW_RS13990, 1138892.3.1624_27.peg, OGW_RS16635, OGW_RS08225, OGW_RS15110, OGW_RS18615, OGW_RS18610, OGW_RS09350, 1138892.3.1620_23_24.peg, 1138892.3.1621_25.peg, OGW_RS19570, OGW_RS10410, OGW_RS16805, OGW_RS10415, OGW_RS10405, OGW_RS15525, OGW_RS16380, OGW_RS12310, OGW_RS13435, OGW_RS16395, OGW_RS15535, OGW_RS12245, OGW_RS13450, OGW_RS16385, OGW_RS12315, OGW_RS15530, OGW_RS13440, OGW_RS16390, OGW_RS13445, OGW_RS15540, OGW_RS08835, OGW_RS09145, OGW_RS09140, OGW_RS08830, OGW_RS19055, 1138892.3.2357_23.peg, 1138892.3.2672_25.peg, 1138892.3.565_25.peg, 1138892.3.566_24.peg, 1138892.3.567_23.peg, 1138892.3.633_25.peg, 1138892.3.634_24.peg, 1138892.3.635_23.peg, OGW_RS16660, OGW_RS16685, OGW_RS13380, OGW_RS16675, OGW_RS16655, OGW_RS13190, OGW_RS09480, OGW_RS09470, OGW_RS09475, OGW_RS07815, 1138892.3.2123.peg, OGW_RS10330, OGW_RS11890, OGW_RS07925, OGW_RS07450, OGW_RS07920, OGW_RS07915, OGW_RS07905, OGW_RS07910, 1138892.3.516.peg, 1138892.3.987.peg, OGW_RS08580, OGW_RS08570, OGW_RS08575, OGW_RS08585, OGW_RS11990, 1138892.3.1229.peg, OGW_RS10020, OGW_RS10025, OGW_RS16735, OGW_RS10030, OGW_RS15675, OGW_RS18510, OGW_RS08770, 1138892.3.1163_25.peg, 1138892.3.1164_23.peg, 1138892.3.1165_24.peg, OGW_RS14030, OGW_RS10795, 1138892.3.1133.peg, OGW_RS17990, OGW_RS17995, OGW_RS17985, 1138892.3.1227.peg, 1138892.3.549.peg, 1138892.3.649.peg, OGW_RS07590

Subsystem: Transport, extracellular